GCF_916862475 (apachecolab/GEM-Generation-Pipeline): Inorganic Ion Transport and Metabolism
Organism: an organism or community that the file does not name
46 reactions and 45 genes.
The model file names no subsystems; reactions are grouped by the subsystem or pathway that their identifiers have in BiGG, VMH, KEGG or MetaCyc, so a group may be only a fragment of its pathway.

reaction | equation | compartment | EC | gene rule | PMID
FMNH2-dependent monooxygenase | Reduced FMN + Isethionic acid + O2 -> FMN C17H19N4O9P + Glycolaldehyde + H2O + H+ + Sulfite | cytosol | 1.14.14.5 | WP_056862502.1 or WP_056904840.1 or WP_228942961.1 | -
FMNH2-dependent monooxygenase (methanesulfonate) | Reduced FMN + Methanesulfonate + O2 -> Formaldehyde + FMN C17H19N4O9P + H2O + H+ + Sulfite | cytosol | 1.14.14.34, 1.14.14.5 | WP_228942961.1 | -
FMNH2-dependent monooxygenase (ethanesulfonate) | Ethanesulfonate + Reduced FMN + O2 -> Acetaldehyde + FMN C17H19N4O9P + H2O + H+ + Sulfite | cytosol | - | WP_228942961.1 | -
FMNH2-dependent monooxygenase (butanesulfonate) | Butanesulfonate + Reduced FMN + O2 -> Butanal + FMN C17H19N4O9P + H2O + H+ + Sulfite | cytosol | 1.14.14.5 | WP_228942961.1 | -
FMNH2-dependent monooxygenase (sulfoacetate) | Reduced FMN + O2 + Sulfoacetate -> FMN C17H19N4O9P + Glyoxylate + H2O + H+ + Sulfite | cytosol | - | WP_228942961.1 | -
Iron (II) transport via ABC system (periplasm) | ATP [cytosol] + Fe2+ [periplasm] + H2O [cytosol] -> ADP [cytosol] + Fe2+ [cytosol] + H+ [cytosol] + Phosphate [cytosol] | several | - | WP_193660765.1 or WP_228941716.1 | -
Ferroxidase | 4 Fe2+ + 4 H+ + O2 -> 4 Iron (Fe3+) + 2 H2O | cytosol | 1.16.3.1 | WP_056863941.1 | -
Iron transport from ferric-dicitrate via ABC system (periplasm) | ATP [cytosol] + Fe(III)dicitrate [periplasm] + H2O [cytosol] -> ADP [cytosol] + 2 Citrate [cytosol] + Iron (Fe3+) [cytosol] + H+ [cytosol] + Phosphate [cytosol] | several | - | WP_228942977.1 or (WP_228941389.1 and WP_228942977.1 and WP_228942979.1) | -
Fe-enterobactin transport via ABC system (periplasm) | ATP [cytosol] + Fe-enterobactin [periplasm] + H2O [cytosol] -> ADP [cytosol] + Fe-enterobactin [cytosol] + H+ [cytosol] + Phosphate [cytosol] | several | 3.6.3.34 | WP_082503144.1 and WP_228943179.1 | -
Fe-enterobactin reduction (Fe(III)-unloading) | FADH2 + 2 Fe-enterobactin -> 2 Enterochelin + FAD + 2 Fe2+ + 2 H+ | cytosol | - | - | -
Enterochelin transport (secretion periplasm) | Enterochelin [periplasm] + H+ [periplasm] -> Enterochelin [extracellular space] + H+ [cytosol] | several | - | - | -
Ferroxidase | 4 Fe2+ + 4 H+ + O2 -> 4 Iron (Fe3+) + 2 H2O | periplasm | 1.16.3.1 | - | -
Iron (III) transport via ABC system (periplasm to cytoplasm) | ATP [cytosol] + Iron (Fe3+) [periplasm] + H2O [cytosol] -> ADP [cytosol] + Iron (Fe3+) [cytosol] + H+ [cytosol] + Phosphate [cytosol] | several | 3.6.3.30 | WP_228941376.1 or WP_228943266.1 or (WP_228941375.1 and WP_228941376.1) | -
Magnesium (+2) transport in via diffusion | Magnesium [periplasm] -> Magnesium [cytosol] | several | - | WP_193661215.1 | -
Magnesium (Mg+2) ABC transporter (ubtake, periplasm) | ATP [cytosol] + H2O [cytosol] + Magnesium [periplasm] -> ADP [cytosol] + H+ [cytosol] + Magnesium [cytosol] + Phosphate [cytosol] | several | 3.6.3.2 | WP_193661215.1 | -
Sodium proton antiporter (H:NA is 2) (periplasm) | 2 H+ [periplasm] + Sodium [cytosol] -> 2 H+ [cytosol] + Sodium [periplasm] | several | - | WP_056903216.1 | -
Ammonia reversible transport (periplasm) | Ammonium [periplasm] <-> Ammonium [cytosol] | several | - | none (spontaneous) | -
O2 transport via diffusion (periplasm) | O2 [periplasm] <-> O2 [cytosol] | several | - | none (spontaneous) | -
Phosphate reversible transport via symport (periplasm) | H+ [periplasm] + Phosphate [periplasm] -> H+ [cytosol] + Phosphate [cytosol] | several | - | WP_056863412.1 | -
Phosphate transport via ABC system (uptake, periplasm) | ATP [cytosol] + H2O [cytosol] + Phosphate [periplasm] -> ADP [cytosol] + H+ [cytosol] + 2 Phosphate [cytosol] | several | 3.6.3.27 | WP_228942507.1 | -
Salmochelin S4 Fe III transport via ABC system periplasm | ATP [cytosol] + H2O [cytosol] + Salmochelin-S4-Fe-III [periplasm] -> ADP [cytosol] + H+ [cytosol] + Phosphate [cytosol] + Salmochelin-S4-Fe-III [cytosol] | several | - | WP_082503144.1 and WP_228943179.1 | -
Salmochelin S4 Fe III reduction Fe III unloading | Reduced FMN + 2 Salmochelin-S4-Fe-III -> 2 Fe2+ + FMN C17H19N4O9P + 4 H+ + 2 Salmochelin-S4 | cytosol | - | - | -
Salmochelin S4 transport secretion periplasm | H+ [periplasm] + Salmochelin-S4 [periplasm] -> H+ [cytosol] + Salmochelin-S4 [extracellular space] | several | - | - | -
Selenite transport via diffusion, cytosol | Selenite [extracellular space] <-> Selenite [cytosol] | several | - | - | -
Selenatenate transport via ABC system (periplasm) | ATP [cytosol] + H2O [cytosol] + Selenate [periplasm] -> ADP [cytosol] + H+ [cytosol] + Phosphate [cytosol] + Selenate [cytosol] | several | - | WP_228941716.1 or WP_228943171.1 or (WP_228943059.1 and WP_228943060.1 and WP_228943061.1) | -
SELt | Selenate [extracellular space] <-> Selenate [cytosol] | several | - | - | -
Selenate transport via proton symport (periplasm) | 2 H+ [periplasm] + Selenate [periplasm] -> 2 H+ [cytosol] + Selenate [cytosol] | several | - | WP_228941716.1 | -
Selenite ABC transporter (periplasm) | ATP [cytosol] + H2O [cytosol] + Selenite [periplasm] -> ADP [cytosol] + H+ [cytosol] + Phosphate [cytosol] + Selenite [cytosol] | several | - | WP_228941716.1 | -
Selenite transport via proton symport (periplasm) | H+ [periplasm] + Selenite [periplasm] -> H+ [cytosol] + Selenite [cytosol] | several | - | WP_228941716.1 | -
Sulfate transport via ABC system (periplasm) | ATP [cytosol] + H2O [cytosol] + Sulfate [periplasm] -> ADP [cytosol] + H+ [cytosol] + Phosphate [cytosol] + Sulfate [cytosol] | several | 3.6.3.25 | WP_228941716.1 or WP_228943171.1 or (WP_228943171.1 and WP_228943172.1) | -
Thiosulfate transport via ABC system (periplasm) | ATP [cytosol] + H2O [cytosol] + Thiosulfate [periplasm] -> ADP [cytosol] + H+ [cytosol] + Phosphate [cytosol] + Thiosulfate [cytosol] | several | 3.6.3.25 | WP_228941716.1 or WP_228943171.1 | -
Cadmium (Cd+2) transport out via proton antiport (periplasm) | Cadmium [cytosol] + H+ [periplasm] -> Cadmium [periplasm] + H+ [cytosol] | several | - | WP_228942652.1 | -
Cadmium (+2) transport in via permease (no H+) | Cadmium [periplasm] -> Cadmium [cytosol] | several | - | - | -
Cobalt (Co+2) ABC transporter (periplasm) | ATP [cytosol] + Co2+ [cytosol] + H2O [cytosol] -> ADP [cytosol] + Co2+ [periplasm] + H+ [cytosol] + Phosphate [cytosol] | several | - | WP_228943203.1 | -
Cobalt II transport via ABC system periplasm I | ATP [cytosol] + Co2+ [periplasm] + H2O [cytosol] -> ADP [cytosol] + Co2+ [cytosol] + H+ [cytosol] + Phosphate [cytosol] | several | - | WP_228943203.1 | -
Cobalt (Co+2) transport out via proton antiport (periplasm) | Co2+ [cytosol] + H+ [periplasm] -> Co2+ [periplasm] + H+ [cytosol] | several | - | WP_228942652.1 | -
Potassium ABC transporter (periplasm) | ATP [cytosol] + H2O [cytosol] + Potassium [periplasm] -> ADP [cytosol] + H+ [cytosol] + Potassium [cytosol] + Phosphate [cytosol] | several | 3.6.3.10, 3.6.3.12 | WP_228941088.1 or WP_228941188.1 or WP_228943089.1 or (WP_228941088.1 and WP_228941188.1) | -
Potassium transport out via proton antiport (periplasm) | H+ [periplasm] + Potassium [cytosol] -> H+ [cytosol] + Potassium [periplasm] | several | - | WP_056863146.1 or (WP_228941563.1 and WP_228941566.1) | -
Potassium transport in via proton symport (periplasm) | H+ [periplasm] + Potassium [periplasm] -> H+ [cytosol] + Potassium [cytosol] | several | - | WP_056862988.1 | -
Manganese (Mn+2) transport out via proton antiport (periplasm) | H+ [periplasm] + Manganese [cytosol] -> H+ [cytosol] + Manganese [periplasm] | several | - | WP_228942652.1 | -
Manganese Mn2 transport via ABC system periplasm | ATP [cytosol] + H2O [cytosol] + Manganese [periplasm] -> ADP [cytosol] + H+ [cytosol] + Manganese [cytosol] + Phosphate [cytosol] | several | 3.6.3.35 | WP_056864374.1 or WP_228941716.1 or (WP_056903903.1 and WP_228942579.1 and WP_228942580.1) | -
Nickle (Ni+2) ABC transporter (periplasm) | ATP [cytosol] + H2O [cytosol] + Nickel [cytosol] -> ADP [cytosol] + H+ [cytosol] + Nickel [periplasm] + Phosphate [cytosol] | several | 3.6.3.24 | WP_228941065.1 | -
Nickel transport via ABC system (uptake, periplasm) | ATP [cytosol] + H2O [cytosol] + Nickel [periplasm] -> ADP [cytosol] + H+ [cytosol] + Nickel [cytosol] + Phosphate [cytosol] | several | 3.6.3.24 | WP_228941067.1 or WP_228943203.1 or (WP_228941064.1 and WP_228941065.1) or (WP_228941065.1 and WP_228941067.1) or (WP_056863672.1 and WP_056863674.1 and WP_228941085.1) or (WP_228941065.1 and WP_228941066.1 and WP_228941067.1) | -
Nickle (Ni+2) transport out via proton antiport (periplasm) | H+ [periplasm] + Nickel [cytosol] -> H+ [cytosol] + Nickel [periplasm] | several | - | WP_228942652.1 | -
Zinc (Zn+2) transport out via proton antiport (periplasm) | H+ [periplasm] + Zinc [cytosol] -> H+ [cytosol] + Zinc [periplasm] | several | - | WP_228942652.1 | -
Zinc (Zn+2) transport via ABC system (periplasm) | ATP [cytosol] + H2O [cytosol] + Zinc [periplasm] -> ADP [cytosol] + H+ [cytosol] + Phosphate [cytosol] + Zinc [cytosol] | several | 3.6.3.5 | WP_228942454.1 or WP_228943182.1 or (WP_056903903.1 and WP_228942579.1 and WP_228942580.1) | -